# De Novo Triacylglycerol Biosynthesis TG(15:0/22:5(4Z,7Z,10Z,13Z,16Z)/22:5(7Z,10Z,13Z,16Z,19Z)) (SMP0017456, PW018331)

Organism: Homo sapiens
Category: Metabolite Pathway / Metabolic

## Description
A triglyceride (TG, triacylglycerol, TAG, or triacylglyceride) is an ester derived from glycerol and three fatty acids. Triglycerides are the main constituents of body fat in humans and other animals, as well as vegetable fat. They are also present in the blood to enable the bidirectional transference of adipose fat and blood glucose from the liver, and are a major component of human skin oils. (Wikipedia) De novo biosynthesis of triglycerides is also known as the phosphatidic acid pathway, and it is mainly associated with the liver and adipose tissue. All membrane-localized enzymes are coloured dark green in the image. First, dihydroxyacetone phosphate (or glycerone phosphate) from glycolysis is used by the cytosolic enzyme glycerol-3-phosphate dehydrogenase [NAD(+)] to synthesize sn-glycerol 3-phosphate. Second, the mitochondrial outer membrane enzyme glycerol-3-phosphate acyltransferase esterifies an acyl-group to the sn-1 position of sn-glycerol 3-phosphate to form 1-acyl-sn-glycerol 3-phosphate (lysophosphatidic acid or LPA). The next three steps are localized to the endoplasmic reticulum membrane. The enzyme 1-acyl-sn-glycerol-3-phosphate acyltransferase converts LPA into phosphatidic acid (1,2-diacyl-sn-glycerol 3-phosphate) by esterifying an acyl-group to the sn-2 position of the glycerol backbone. Next, magnesium-dependent phosphatidate phosphatase catalyzes the conversion of phosphatidic acid into diacylglycerol. Last, the enzyme diacylglycerol O-acyltransferase synthesizes triacylglycerol from diacylglycerol and a fatty acyl-CoA.

## Proteins
Glycerol-3-phosphate acyltransferase 1, mitochondrial (GPAM, Q9HCL2); Glycerol-3-phosphate dehydrogenase [NAD(+)], cytoplasmic (GPD1, P21695); 1-acyl-sn-glycerol-3-phosphate acyltransferase alpha (AGPAT1, Q99943); Diacylglycerol O-acyltransferase 1 (DGAT1, O75907); Phosphatidate phosphatase LPIN1 (LPIN1, Q14693)

## Metabolites
Clupanodonoyl-CoA; Coenzyme A; DG(15:0/22:5(4Z,7Z,10Z,13Z,16Z)/0:0); Dihydroxyacetone phosphate; Glycerol 3-phosphate; Hydrogen Ion; LPA(15:0/0:0); NAD; NADH; Osbondoyl-CoA; PA(15:0/22:5(4Z,7Z,10Z,13Z,16Z)); Pentadecanoyl-CoA; Phosphate; TG(15:0/22:5(4Z,7Z,10Z,13Z,16Z)/22:5(7Z,10Z,13Z,16Z,19Z)); Water

## Reactions and transport
1. NADH + Dihydroxyacetone phosphate + Hydrogen Ion => NAD + Glycerol 3-phosphate; catalyst: Glycerol-3-phosphate dehydrogenase [NAD(+)], cytoplasmic (GPD1)
2. Pentadecanoyl-CoA + Glycerol 3-phosphate => Coenzyme A + LPA(15:0/0:0); catalyst: Glycerol-3-phosphate acyltransferase 1, mitochondrial (GPAM)
3. Osbondoyl-CoA + LPA(15:0/0:0) => Coenzyme A + PA(15:0/22:5(4Z,7Z,10Z,13Z,16Z)); catalyst: 1-acyl-sn-glycerol-3-phosphate acyltransferase alpha (AGPAT1)
4. Water + PA(15:0/22:5(4Z,7Z,10Z,13Z,16Z)) => DG(15:0/22:5(4Z,7Z,10Z,13Z,16Z)/0:0) + Phosphate; catalyst: Phosphatidate phosphatase LPIN1 (LPIN1)
5. Clupanodonoyl-CoA + DG(15:0/22:5(4Z,7Z,10Z,13Z,16Z)/0:0) => Coenzyme A + TG(15:0/22:5(4Z,7Z,10Z,13Z,16Z)/22:5(7Z,10Z,13Z,16Z,19Z)); catalyst: Diacylglycerol O-acyltransferase 1 (DGAT1)

## Linked pathways
Glycolysis via Dihydroxyacetone phosphate

## References
PMID 18238778, PMID 21873652, PMID 16214399, PMID 8944226, PMID 24549054, PMID 7772607, PMID 14702039, PMID 17974005